Metabolite Repair in an organism or community that the file does not name
Subsystem of SRR9205619.asm1 (Gibbons-Lab/2021_microbiome_course_data), a genome-scale metabolic model of an organism or community that the file does not name. It holds 8 reactions and 2 genes.
The model file names no subsystems; reactions are grouped by the subsystem or pathway that their identifiers have in BiGG, VMH, KEGG or MetaCyc, so a group may be only a fragment of its pathway.

1. NADH hydratase (NADHHR)
   H2O + NADH -> (R)-NADHX  (cytosol)
   Genes: k141_216_13 (can also be spontaneous)

2. NADHX epimerase (NADHXE)
   Adenosine 5'-(3-{5-[(2S)-5-carbamoyl-2-hydroxy-3,4-dihydropyridin-1-yl]-5-deoxy-?-D-ribofuranosyl} dihydrogen diphosphate) <-> (R)-NADHX  (cytosol)
   Genes: k141_634_1

3. NADH hydratase (NADHHS)
   H2O + NADH -> Adenosine 5'-(3-{5-[(2S)-5-carbamoyl-2-hydroxy-3,4-dihydropyridin-1-yl]-5-deoxy-?-D-ribofuranosyl} dihydrogen diphosphate)  (cytosol)
   Genes: k141_216_13 (can also be spontaneous)

4. NADHX dehydratase (NADHXD)
   ADP + Adenosine 5'-(3-{5-[(2S)-5-carbamoyl-2-hydroxy-3,4-dihydropyridin-1-yl]-5-deoxy-?-D-ribofuranosyl} dihydrogen diphosphate) -> AMP + H+ + NADH + Phosphate  (cytosol)
   Genes: k141_634_1

5. NADPH hydratase (NADPHHR)
   H2O + NADPH -> (R)-NADPHX  (cytosol)
   Genes: k141_216_13 (can also be spontaneous)

6. NADPHX epimerase (NADPHXE)
   (R)-NADPHX <-> (S)-NADPHX  (cytosol)
   Genes: k141_634_1

7. NADPHX dehydratase (NADPHXD)
   ADP + (S)-NADPHX -> AMP + H+ + NADPH + Phosphate  (cytosol)
   Genes: k141_634_1

8. NADPH hydratase (NADPHHS)
   H2O + NADPH -> (S)-NADPHX  (cytosol)
   Genes: k141_216_13 (can also be spontaneous)